One subsystem of Model Exported from COBRA Toolbox (NiravBhattLab/Agenti_AI_for_COBRA), a genome-scale metabolic model of Lactococcus cremoris subsp. cremoris MG1363: 7 reactions.

1. adenosylhomocysteine nucleosidase, EC 3.2.2.9
   S Adenosyl L homocysteine + H2O => Adenine + S Ribosyl L homocysteine  (cytoplasm)

2. 5 methyltetrahydropteroyltriglutamate homocysteine S methyltransferase
   5 Methyltetrahydropteroyltri L glutamate + L_Homocysteine => L_Methionine + Tetrahydropteroyltri L glutamate  (cytoplasm)

3. methionine g lyase, EC 4.4.1.11
   H2O + L_Methionine => 2_Oxobutanoate + Methanethiol + Ammonium  (cytoplasm)

4. methanethiol diffusion
   Methanethiol [cytoplasm] <=> Methanethiol [extracellular]

5. methionine transaminase
   2_Oxoglutarate + H + L_Methionine <=> 4 Methylthio 2 oxobutanoate + L_Glutamate  (cytoplasm)

6. O succinylhomoserine lyase L cysteine, EC 2.5.1.48
   L_Cysteine + O Succinyl L homoserine => L_Cystathionine + H + Succinate  (cytoplasm)

7. O acetylhomoserine lysase L cysteine
   O Acetyl L homoserine + L_Cysteine => Acetate + L_Cystathionine + H  (cytoplasm)

Subsystem: Methionine Metabolism